TETRAHYDROBIOPTERIN METABOLISM in Phocaeicola vulgatus ATCC 8482
Subsystem of Bacteroides vulgatus ATCC 8482 (cgj-tang/MAMBO_MCMC_run), a genome-scale metabolic model of Phocaeicola vulgatus ATCC 8482. It holds 4 reactions and 2 genes.
The model file names no subsystems; reactions are grouped by the subsystem or pathway that their identifiers have in BiGG, VMH, KEGG or MetaCyc, so a group may be only a fragment of its pathway.

1. GTP 7,8-8,9-dihydrolase Folate biosynthesis EC:3.5.4.16 (r0120)
   GTP + Water -> Formamidopyrimidine nucleoside triphosphate  (cytosol)
   Genes: 435590.12.peg.493

2. NADPH:6,7-dihydropteridine oxidoreductase Folate biosynthesis EC:1.5.1.34 (r0398)
   6,7-dihydrobiopterin + proton + Nicotinamide adenine dinucleotide phosphate - reduced -> Nicotinamide adenine dinucleotide phosphate + 5,6,7,8-tetrahydrobiopterin  (cytosol)
   Genes: 435590.12.peg.2110

3. 2-Amino-4-hydroxy-6-(erythro-1,2,3-trihydroxypropyl) dihydropteridine triphosphate 7,8-8,9-dihydrolase Folate biosynthesis EC:3.5.4.16 (r0708)
   7,8-dihydroneopterin 3'-triphosphate(4-) + Water -> 2,5-Diamino-6-(5-triphosphoryl-3,4-trihydroxy-2-oxopentyl)- amino-4-oxopyrimidine  (cytosol)
   Genes: 435590.12.peg.493

4. GTP 7,8-8,9-dihydrolase Folate biosynthesis EC:3.5.4.16 (r0777)
   2,5-Diaminopyrimidine nucleoside triphosphate -> 2,5-Diamino-6-(5-triphosphoryl-3,4-trihydroxy-2-oxopentyl)- amino-4-oxopyrimidine  (cytosol)
   Genes: 435590.12.peg.493

Genes: 435590.12.peg.493, 435590.12.peg.2110